Cardiolipin Biosynthesis CL(14:0/14:0/a-21:0/23:0) (SMP0199182)

Organism: Homo sapiens
Category: Metabolic

Description
Cardiolipin (CL) is an important component of the inner mitochondrial membrane where it constitutes about 20% of the total lipid composition. It is essential for the optimal function of numerous enzymes that are involved in mitochondrial energy metabolism (Wikipedia). Cardiolipin biosynthesis occurs mainly in the mitochondria, but there also exists an alternative synthesis route for CDP-diacylglycerol that takes place in the endoplasmic reticulum. This second route may supplement this pathway. All membrane-localized enzymes are coloured dark green in the image. First, dihydroxyacetone phosphate (or glycerone phosphate) from glycolysis is used by the cytosolic enzyme glycerol-3-phosphate dehydrogenase [NAD(+)] to synthesize sn-glycerol 3-phosphate. Second, the mitochondrial outer membrane enzyme glycerol-3-phosphate acyltransferase esterifies an acyl-group to the sn-1 position of sn-glycerol 3-phosphate to form 1-acyl-sn-glycerol 3-phosphate (lysophosphatidic acid or LPA). Third, the enzyme 1-acyl-sn-glycerol-3-phosphate acyltransferase converts LPA into phosphatidic acid (PA or 1,2-diacyl-sn-glycerol 3-phosphate) by esterifying an acyl-group to the sn-2 position of the glycerol backbone. PA is then transferred to the inner mitochondrial membrane to continue cardiolipin synthesis. Fourth, magnesium-dependent phosphatidate cytidylyltransferase catalyzes the conversion of PA into CDP-diacylglycerol. Fifth, CDP-diacylglycerol--glycerol-3-phosphate 3-phosphatidyltransferase synthesizes phosphatidylglycerophosphate (PGP). Sixth, phosphatidylglycerophosphatase and protein-tyrosine phosphatase dephosphorylates PGP to form phosphatidylglycerol (PG). Last, cardiolipin synthase catalyzes the synthesis of cardiolipin by transferring a phosphatidyl group from a second CDP-diacylglycerol to PG. It requires a divalent metal cation cofactor.

References
PMID 16678169, PMID 21173190, PMID 22409430, PMID 16460752, PMID 24549054, PMID 7772607, PMID 14702039, PMID 17974005